Amino sugar and nucleotide sugar metabolism in Bacillus anthracis str. Sterne
Subsystem of KBase model GCF_000008165.1, a genome-scale metabolic model of Bacillus anthracis str. Sterne. It holds 11 reactions and 15 genes.
The model file names no subsystems; reactions are grouped by the subsystem or pathway that their identifiers have in BiGG, VMH, KEGG or MetaCyc, so a group may be only a fragment of its pathway.

1. N-Acetyl-D-glucosamine-6-phosphate amidohydrolase (rxn01484_c0), EC 3.5.1.25
   H2O + N-Acetyl-D-glucosamine 6-phosphate <=> Acetate + D-Glucosamine phosphate  (cytosol)
   Genes: BAS3965

2. D-glucosamine-6-phosphate aminohydrolase (ketol isomerizing) (rxn00552_c0), EC 3.5.99.6
   H2O + D-Glucosamine phosphate => NH3 + D-fructose-6-phosphate  (cytosol)
   Genes: BAS3964

3. D-Glucosamine 1-phosphate 1,6-phosphomutase (rxn01485_c0), EC 5.4.2.10
   D-Glucosamine1-phosphate <=> D-Glucosamine phosphate  (cytosol)
   Genes: BAS0158

4. UDP-N-acetylmuramate:NADP+ oxidoreductase (rxn02285_c0), EC 1.1.1.158, 1.3.1.98
   NADP + UDP-MurNAc <=> NADPH + H+ + UDP-N-acetylglucosamine enolpyruvate  (cytosol)
   Genes: BAS1549 and BAS4937 and BAS3760

5. Phosphoenolpyruvate:UDP-N-acetyl-D-glucosamine 1-carboxyvinyl-transferase (rxn00461_c0), EC 2.5.1.7
   UDP-N-acetylglucosamine + Phosphoenolpyruvate <=> Phosphate + UDP-N-acetylglucosamine enolpyruvate  (cytosol)
   Genes: BAS5183 and BAS5137

6. Acetyl-CoA:D-glucosamine-1-phosphate N-acetyltransferase (rxn03638_c0), EC 2.3.1.157
   Acetyl-CoA + D-Glucosamine1-phosphate => CoA + H+ + N-Acetyl-D-glucosamine1-phosphate  (cytosol)
   Genes: BAS0048

7. UTP:N-acetyl-alpha-D-glucosamine-1-phosphate uridylyltransferase (rxn00293_c0), EC 2.7.7.23
   UTP + N-Acetyl-D-glucosamine1-phosphate <=> PPi + UDP-N-acetylglucosamine  (cytosol)
   Genes: BAS0048

8. UDP-N-acetyl-D-glucosamine 2-epimerase (rxn00292_c0), EC 3.2.1.183, 5.1.3.14
   H2O + UDP-N-acetylglucosamine => UDP + N-Acetyl-D-mannosamine  (cytosol)
   Genes: BAS5048 and BAS5117

9. UDP-N-acetyl-D-glucosamine 4-epimerase (rxn00295_c0), EC 5.1.3.2, 5.1.3.7
   UDP-N-acetylglucosamine <=> UDP-N-acetyl-D-galactosamine  (cytosol)
   Genes: BAS5114 and BAS1093 and BAS5304

10. UDP-N-acetyl-D-glucosamine 2-epimerase (rxn00297_c0), EC 5.1.3.14
   UDP-N-acetylglucosamine <=> UDP-N-acetyl-D-mannosamine  (cytosol)
   Genes: BAS5117 and BAS5048

11. UDP-N-acetyl-D-mannosamine:NAD+ 1-oxidoreductase (rxn02377_c0), EC 1.1.1.-, 1.1.1.336
   H2O + 2 NAD + UDP-N-acetyl-D-mannosamine <=> 2 NADH + 3 H+ + UDP-N-acetyl-D-mannosaminouronate  (cytosol)
   Genes: BAS5120

Genes: BAS5048, BAS5117, BAS5114, BAS1093, BAS5304, BAS3965, BAS5120, BAS3964, BAS1549, BAS4937, BAS3760, BAS5183, BAS5137, BAS0048, BAS0158